SRR22360839_bin.5 (ParkinsonLab/Chicken_microbiome): BIFIDOSHUNT2
Organism: an organism or community that the file does not name
25 reactions and 8 genes.

reaction | equation | compartment | EC | gene rule | PMID
ATP:acetate phosphotransferase | ATP + Acetate ⇌ ADP + Acetylphosphate | cytosol | 2.7.2.1 | k141_15758_3172_4332 | -
2-phospho-D-glycerate hydro-lyase (phosphoenolpyruvate-forming) | 2-Phospho-D-glycerate ⇌ H2O + Phosphoenolpyruvate | cytosol | 4.2.1.11 | k141_132839_1930_707 | -
ATP:pyruvate 2-O-phosphotransferase | H+ + ADP + Phosphoenolpyruvate → ATP + Pyruvate | cytosol | 2.7.1.40 | k141_42428_457_1860 or k141_78004_34257_32851 | -
(S)-Lactate:NAD+ oxidoreductase | NAD + L-Lactate ⇌ H+ + Pyruvate + NADH | cytosol | 1.1.1.27 | k141_22106_2590_3471 | -
GTP:pyruvate 2-O-phosphotransferase | H+ + Phosphoenolpyruvate + GDP → Pyruvate + GTP | cytosol | 2.7.1.40 | k141_42428_457_1860 or k141_78004_34257_32851 | -
CTP:pyruvate 2-O-phosphotransferase | H+ + Phosphoenolpyruvate + CDP → Pyruvate + CTP | cytosol | 2.7.1.40 | k141_42428_457_1860 or k141_78004_34257_32851 | -
UTP:pyruvate 2-O-phosphotransferase | H+ + Phosphoenolpyruvate + UDP → Pyruvate + UTP | cytosol | 2.7.1.40 | k141_42428_457_1860 or k141_78004_34257_32851 | -
ITP:pyruvate 2-O-phosphotransferase | H+ + Phosphoenolpyruvate + IDP → Pyruvate + ITP | cytosol | 2.7.1.40 | k141_42428_457_1860 or k141_78004_34257_32851 | -
dATP:pyruvate 2-O-phosphotransferase | H+ + Phosphoenolpyruvate + dADP → Pyruvate + dATP | cytosol | 2.7.1.40 | k141_42428_457_1860 or k141_78004_34257_32851 | -
dGTP:pyruvate 2-O-phosphotransferase | H+ + Phosphoenolpyruvate + dGDP → Pyruvate + dGTP | cytosol | 2.7.1.40 | k141_42428_457_1860 or k141_78004_34257_32851 | -
NTP:pyruvate O2-phosphotransferase | H+ + Phosphoenolpyruvate + NDP → Pyruvate + NTP | cytosol | 2.7.1.40 | k141_42428_457_1860 or k141_78004_34257_32851 | -
2,3-bisphospho-D-glycerate 2-phosphohydrolase | H2O + DPG → 2 H+ + Phosphate + 3-Phosphoglycerate | cytosol | 5.4.2.11, 3.1.3.13 | k141_54398_3127_2444 | -
ATP:3-phospho-D-glycerate 1-phosphotransferase | ATP + 3-Phosphoglycerate ⇌ ADP + 1,3-Bisphospho-D-glycerate | cytosol | 2.7.2.3 | k141_64879_9112_7934 | -
2-Phospho-D-glycerate 2,3-phosphomutase | 2-Phospho-D-glycerate ⇌ 3-Phosphoglycerate | cytosol | 5.4.2.11, 3.1.3.13 | k141_54398_3127_2444 | -
3-Mercaptolactate:NAD+ oxidoreductase | NAD + 3-Mercaptolactate ⇌ H+ + NADH + Mercaptopyruvate | cytosol | 1.1.1.27 | k141_22106_2590_3471 | -
3-Phospho-D-erythronate hydro-lyase | 3-Phospho-D-erythronate ⇌ H2O + Phosphoenol-4-deoxy-3-tetrulosonate | cytosol | 4.2.1.11 | k141_132839_1930_707 | -
D-Fructose 6-phosphate:D-glyceraldehyde-3-phosphate glycolaldehyde transferase | D-fructose-6-phosphate + Glyceraldehyde3-phosphate ⇌ D-Xylulose5-phosphate + D-Erythrose4-phosphate | cytosol | 2.2.1.1 | k141_97419_38511_36562 | -
Sedoheptulose-7-phosphate:D-glyceraldehyde-3-phosphate glycolaldehyde transferase | Glyceraldehyde3-phosphate + Sedoheptulose7-phosphate ⇌ ribose-5-phosphate + D-Xylulose5-phosphate | cytosol | 2.2.1.1 | k141_97419_38511_36562 | -
sedoheptulose-7-phosphate:D-glyceraldehyde-3-phosphate glycolaldehydetransferase | ribose-5-phosphate + Aminofructose 6-phosphate ⇌ Sedoheptulose7-phosphate + Iminoerythrose 4-phosphate | cytosol | 2.2.1.1 | k141_97419_38511_36562 | -
D-Sedoheptulose-7-phosphate:thiamin diphosphate glycolaldehydetransferase | Sedoheptulose7-phosphate + TPP ⇌ ribose-5-phosphate + 2-(1,2-Dihydroxyethyl)-TPP | cytosol | 2.2.1.1 | k141_97419_38511_36562 | -
D-xylulose-5-phosphate:thiamin diphosphate glycolaldehydetransferase | D-Xylulose5-phosphate + TPP ⇌ Glyceraldehyde3-phosphate + 2-(1,2-Dihydroxyethyl)-TPP | cytosol | 2.2.1.1 | k141_97419_38511_36562 | -
Sedoheptulose-7-phosphate:D-glyceraldehyde-3-phosphate glycolaldehyde transferase | Glyceraldehyde3-phosphate + Sedoheptulose7-phosphate ⇌ D-Xylulose5-phosphate + alpha-D-Ribose 5-phosphate | cytosol | 2.2.1.1 | k141_97419_38511_36562 | -
beta-D-Fructose 6-phosphate:D-glyceraldehyde-3-phosphate glycolaldehyde transferase | Glyceraldehyde3-phosphate + 6-O-phosphonato-beta-D-fructofuranose ⇌ D-Xylulose5-phosphate + D-Erythrose4-phosphate | cytosol | 2.2.1.1 | k141_97419_38511_36562 | -
sedoheptulose-7-phosphate:D-glyceraldehyde-3-phosphate glycolaldehydetransferase | Aminofructose 6-phosphate + alpha-D-Ribose 5-phosphate ⇌ Sedoheptulose7-phosphate + Iminoerythrose 4-phosphate | cytosol | 2.2.1.1 | k141_97419_38511_36562 | -
D-Sedoheptulose-7-phosphate:thiamin diphosphate glycolaldehydetransferase | Sedoheptulose7-phosphate + TPP ⇌ 2-(1,2-Dihydroxyethyl)-TPP + alpha-D-Ribose 5-phosphate | cytosol | 2.2.1.1 | k141_97419_38511_36562 | -

Genes: k141_42428_457_1860, k141_78004_34257_32851, k141_15758_3172_4332, k141_132839_1930_707, k141_22106_2590_3471, k141_97419_38511_36562, k141_64879_9112_7934, k141_54398_3127_2444